One subsystem of SRR9274730.asm1 (Gibbons-Lab/2021_microbiome_course_data), a genome-scale metabolic model of an organism or community that the file does not name: 17 reactions and 17 genes.
The model file names no subsystems; reactions are grouped by the subsystem or pathway that their identifiers have in BiGG, VMH, KEGG or MetaCyc, so a group may be only a fragment of its pathway.

reaction | equation | compartment | EC | gene rule | PMID
Alcohol dehydrogenase (butanol) NADP depnedent | Butanol + NADP+ => Butanal + H+ + NADPH | cytosol | 1.1.1.-, 1.1.1.1, 1.1.1.188, 1.1.1.2, 1.1.1.21 | k141_63_25 | -
Butanol synthase | Butanal + H+ + NADH <=> 1-Butanol + NAD+ | cytosol | 1.1.1.- | k141_63_16 or k141_63_25 or k141_87_88 | -
Butanol synthase (NADPH) | Butanal + H+ + NADPH => 1-Butanol + NADP+ | cytosol | 1.1.1.-, 1.1.1.1, 1.1.1.188, 1.1.1.2, 1.1.1.21 | k141_63_25 | -
3-HYDROXYBUTYRATE-DEHYDROGENASE-RXN | (R)-3-Hydroxybutanoate + NAD+ <=> Acetoacetate + H+ + NADH | cytosol | 1.1.1.30 | k141_11_7 or k141_138_12 or k141_151_9 | -
R R  butanediol dehydrogenase | R R 2 3 Butanediol + NAD+ <=> R Acetoin + H+ + NADH | cytosol | 1.1.1.4 | k141_108_13 or k141_138_9 | -
Acetoin dehydrogenase | R Acetoin + NAD+ => Diacetyl + H+ + NADH | cytosol | 1.1.1.303 | k141_138_12 | -
ACTD_1 | Diacetyl + NADH + H+ => R Acetoin + NAD+ | cytosol | - | k141_77_34 | -
SAOR | Diacetyl + NADH + H+ => S-acetoin + NAD+ | cytosol | - | k141_77_34 | -
AAAN | Acetaldehyde + Acetyl-CoA + H+ + NADH <=> S-acetoin + CoA + NAD+ | cytosol | - | k141_151_12 | -
Butyrate kinase | ATP + Butyrate (n-C4:0) <=> ADP + Butanoyl phosphate | cytosol | 2.7.2.7 | k141_144_19 | -
Phosphate butyryltransferase | Butanoyl-CoA + Phosphate <=> Butanoyl phosphate + CoA | cytosol | 2.3.1.19 | k141_144_18 or k141_17_58 | -
HCO3 equilibration reaction | CO2 + H2O <=> H+ + Bicarbonate | cytosol | 4.2.1.1 | k141_118_6 or k141_151_36 (can also be spontaneous) | -
HMGL_2 | Hydroxymethylglutaryl CoA => Acetoacetate + Acetyl-CoA | cytosol | - | k141_34_36 | -
T2ECR | Crotonoyl-CoA + H+ + NADPH => Butanoyl-CoA + NADP+ | cytosol | - | k141_127_34 | -
BNOCA | Butanoyl-CoA + H+ + NADPH => Butanal + CoA + NADP+ | cytosol | - | k141_63_25 | -
Butyryl-coA reductase (NADH) | Butanoyl-CoA + H+ + NADH => Butanal + CoA + NAD+ | cytosol | 1.2.1.10, 1.2.1.57, 1.2.1.87 | k141_63_25 | -
VACOAI_2 | 4 H+ + Vinylacetyl-CoA <=> Crotonyl-CoA | cytosol | - | - | -

Subsystem: Butanoate metabolism